One subsystem of BOFsensitivity_Yl (jdtibochab/sensitivityAnalysis), a genome-scale metabolic model of Yarrowia lipolytica CLIB122: 95 reactions and 18 genes.

- 3-Oxooctadecanoyl-CoA + Coenzyme A -> Acetyl-CoA + Palmitoyl-CoA (n-C16:0CoA) in the peroxisome. acetyl-CoA C-acyltransferase (palmitoyl-CoA), encoded by YALI0E18568g.
- Palmitoyl-CoA (n-C16:0CoA) + O2 -> Hydrogen peroxide + Trans-Hexadec-2-enoyl-CoA in the peroxisome. acyl-CoA oxidase (hexadecanoyl-CoA), encoded by YALI0D24750g.
- Decanoyl-CoA (n-C10:0CoA) + O2 -> Hydrogen peroxide + Trans-Dec-2-enoyl-CoA in the peroxisome. acyl-CoA oxidase (decanoyl-CoA), encoded by YALI0D24750g.
- Dodecanoyl-CoA (n-C12:0CoA) + O2 -> Hydrogen peroxide + Trans-Dodec-2-enoyl-CoA in the peroxisome. acyl-CoA oxidase (dodecanoyl-CoA), encoded by YALI0D24750g.
- O2 + Hexacosanoyl CoA n C260CoA -> Hydrogen peroxide + Trans Hexacos 2 enoyl CoA in the peroxisome. acyl-CoA oxidase (hexacosanoyl-CoA), encoded by YALI0D24750g.
- Tetradecanoyl-CoA (n-C14:0CoA) + O2 -> Hydrogen peroxide + Trans-Tetradec-2-enoyl-CoA in the peroxisome. acyl-CoA oxidase (tetradecanoyl-CoA), encoded by YALI0D24750g.
- 21 H+ + 14 Nicotinamide adenine dinucleotide phosphate - reduced + Acetyl-CoA + 7 Malonyl-CoA -> 7 H2O + 14 Nicotinamide adenine dinucleotide phosphate + 7 Coenzyme A + 7 CO2 + Palmitoyl-CoA (n-C16:0CoA) in the cytosol. fatty-acyl-CoA synthase (n-C16:0CoA), encoded by YALI0B15059g and YALI0B19382g.
- 24 H+ + 16 Nicotinamide adenine dinucleotide phosphate - reduced + Acetyl-CoA + 8 Malonyl-CoA -> 8 H2O + 16 Nicotinamide adenine dinucleotide phosphate + 8 Coenzyme A + 8 CO2 + Stearoyl-CoA (n-C18:0CoA) in the cytosol. fatty-acyl-CoA synthase (n-C18:0CoA), encoded by YALI0B15059g and YALI0B19382g.
- Coenzyme A + ATP + Dodecanoate (n-C12:0) <-> Diphosphate + Dodecanoyl-CoA (n-C12:0CoA) + AMP in the compartment s. fatty-acid--CoA ligase (dodecanoate), ER membrane, encoded by YALI0D17864g.
- Coenzyme A + ATP + Tetradecanoate (n-C14:0) <-> Diphosphate + Tetradecanoyl-CoA (n-C14:0CoA) + AMP in the compartment s. fatty-acid--CoA ligase (tetradecanoate), ER membrane, encoded by YALI0D17864g.
- Coenzyme A + ATP + Hexadecanoate (n-C16:0) <-> Diphosphate + Palmitoyl-CoA (n-C16:0CoA) + AMP in the compartment s. fatty-acid--CoA ligase (hexadecanoate), ER membrane, encoded by YALI0D17864g.
- Coenzyme A + ATP + Hexadecenoate (n-C16:1) <-> palmitoleoyl-CoA + Diphosphate + AMP in the compartment s. fatty-acid--CoA ligase (hexadecenoate), ER membrane, encoded by YALI0D17864g.
- Coenzyme A + ATP + Octadecanoate (n-C18:0) <-> Diphosphate + Stearoyl-CoA (n-C18:0CoA) + AMP in the compartment s. fatty-acid--CoA ligase (octadecanoate), ER membrane, encoded by YALI0D17864g.
- Coenzyme A + ATP + Octadecenoate (n-C18:1) <-> (9Z)-octadecenoyl-coa + Diphosphate + AMP in the compartment s. fatty-acid--CoA ligase (octadecenoate), ER membrane, encoded by YALI0D17864g.
- Coenzyme A + ATP + Dodecanoate (n-C12:0) <-> Diphosphate + AMP + Dodecanoyl-CoA (n-C12:0CoA) in the lysosome. fatty-acid--CoA ligase (dodecanoate), lipid particle, encoded by YALI0D17864g.
- Coenzyme A + ATP + Tetradecanoate (n-C14:0) <-> Diphosphate + AMP + Tetradecanoyl-CoA (n-C14:0CoA) in the lysosome. fatty-acid--CoA ligase (tetradecanoate), lipid particle, encoded by YALI0D17864g.
- Coenzyme A + ATP + Hexadecanoate (n-C16:0) <-> Diphosphate + AMP + Palmitoyl-CoA (n-C16:0CoA) in the lysosome. fatty-acid--CoA ligase (hexadecanoate), lipid particle, encoded by YALI0D17864g.
- Coenzyme A + ATP + Hexadecenoate (n-C16:1) <-> Diphosphate + AMP + palmitoleoyl-CoA in the lysosome. fatty-acid--CoA ligase (hexadecenoate), lipid particle, encoded by YALI0D17864g.
- Coenzyme A + ATP + Octadecanoate (n-C18:0) <-> Diphosphate + AMP + Stearoyl-CoA (n-C18:0CoA) in the lysosome. fatty-acid--CoA ligase (octadecanoate), lipid particle, encoded by YALI0D17864g.
- Coenzyme A + ATP + Octadecenoate (n-C18:1) <-> Diphosphate + AMP + (9Z)-octadecenoyl-coa in the lysosome. fatty-acid--CoA ligase (octadecenoate), lipid particle, encoded by YALI0D17864g.
- Coenzyme A + ATP + Hexadecenoate (n-C16:1) <-> AMP + Diphosphate + palmitoleoyl-CoA in the peroxisome. fatty-acid--CoA ligase (hexadecenoate), peroxisome, encoded by YALI0E16016g.
- O2 + palmitoleoyl-CoA -> Hydrogen peroxide + trans-2,cis-9-hexadecadienoyl-CoA in the peroxisome. acyl-CoA oxidase (palmitoleoyl-CoA), encoded by YALI0F10857g or YALI0D27654g or YALI0C23859g.
- H2O + trans-2,cis-9-hexadecadienoyl-CoA -> (R)-3-hydroxy-cis-hexadec-9-enoyl-CoA in the peroxisome. 2-enoyl-CoA hydratase (3-hydroxy-cis-hexadec-9-enoyl-CoA), encoded by YALI0E15378g.
- Nicotinamide adenine dinucleotide + (R)-3-hydroxy-cis-hexadec-9-enoyl-CoA -> H+ + Nicotinamide adenine dinucleotide - reduced + 3-oxo-cis-hexadec-9-enoyl-CoA in the peroxisome. 3-hydroxyacyl-CoA dehydrogenase (3-oxo-cis-hexadec-9-enoyl-CoA), encoded by YALI0E15378g.
- Coenzyme A + 3-oxo-cis-hexadec-9-enoyl-CoA -> Acetyl-CoA + cis-tetradec-7-enoyl-CoA in the peroxisome. acetyl-CoA C-acyltransferase (cis-tetradec-7-enoyl-CoA), encoded by YALI0E18568g.
- O2 + cis-tetradec-7-enoyl-CoA -> Hydrogen peroxide + trans-2,cis-7-tetradecadienoyl-CoA in the peroxisome. acyl-CoA oxidase (cis-tetradec-7-enoyl-CoA), encoded by YALI0F10857g or YALI0D27654g or YALI0C23859g.
- H2O + trans-2,cis-7-tetradecadienoyl-CoA -> (R)-3-hydroxy-cis-tetradec-7-enoyl-CoA in the peroxisome. 2-enoyl-CoA hydratase (3-hydroxy-cis-tetradec-7-enoyl-CoA), encoded by YALI0E15378g.
- Nicotinamide adenine dinucleotide + (R)-3-hydroxy-cis-tetradec-7-enoyl-CoA -> H+ + Nicotinamide adenine dinucleotide - reduced + 3-oxo-cis-tetradec-7-enoyl-CoA in the peroxisome. 3-hydroxyacyl-CoA dehydrogenase (3-oxo-cis-tetradec-7-enoyl-CoA), encoded by YALI0E15378g.
- Coenzyme A + 3-oxo-cis-tetradec-7-enoyl-CoA -> Acetyl-CoA + cis-dodec-5-enoyl-CoA in the peroxisome. acetyl-CoA C-acyltransferase (cis-dodec-5-enoyl-CoA), encoded by YALI0E18568g.
- O2 + cis-dodec-5-enoyl-CoA -> Hydrogen peroxide + trans-2,cis-5-dodecadienoyl-CoA in the peroxisome. acyl-CoA oxidase (cis-dodec-5-enoyl-CoA), encoded by YALI0F10857g or YALI0D27654g or YALI0C23859g.
- H2O + trans-2,cis-5-dodecadienoyl-CoA -> (R)-3-hydroxy-cis-dodec-5-enoyl-CoA in the peroxisome. 2-enoyl-CoA hydratase (3-hydroxy-cis-dodec-5-enoyl-CoA), encoded by YALI0E15378g.
- Nicotinamide adenine dinucleotide + (R)-3-hydroxy-cis-dodec-5-enoyl-CoA -> H+ + Nicotinamide adenine dinucleotide - reduced + 3-oxo-cis-dodec-5-enoyl-CoA in the peroxisome. 3-hydroxyacyl-CoA dehydrogenase (3-oxo-cis-dodec-5-enoyl-CoA), encoded by YALI0E15378g.
- Coenzyme A + 3-oxo-cis-dodec-5-enoyl-CoA -> Acetyl-CoA + cis-dec-3-enoyl-CoA in the peroxisome. acetyl-CoA C-acyltransferase (cis-dec-3-enoyl-CoA), encoded by YALI0E18568g.
- cis-dec-3-enoyl-CoA -> Trans-Dec-2-enoyl-CoA in the peroxisome. delta3,delta2-enoyl-CoA isomerase (cis-dec-3-enoyl-CoA), encoded by YALI0B10406g.
- trans-2,cis-5-dodecadienoyl-CoA -> trans-3,cis-5-dodecadienoyl-CoA in the peroxisome. delta3,delta2-enoyl-CoA isomerase (trans-2,cis-5-dodecadienoyl-CoA), encoded by YALI0B10406g.
- trans-3,cis-5-dodecadienoyl-CoA -> trans-2,trans-4-dodecadienoyl-CoA in the peroxisome. delta(3,5)-delta(2,4)-dienoyl-CoA isomerase (trans-3,cis-5-dodecadienoyl-CoA), encoded by YALI0B10406g.
- H+ + Nicotinamide adenine dinucleotide phosphate - reduced + trans-2,trans-4-dodecadienoyl-CoA -> Nicotinamide adenine dinucleotide phosphate + trans-dodec-3-enoyl-CoA in the peroxisome. 2,4-dienoyl-CoA reductase (trans-2,trans-4-dodecadienoyl-CoA), encoded by YALI0C03003g or YALI0D01694g or YALI0E14322g.
- trans-dodec-3-enoyl-CoA -> Trans-Dodec-2-enoyl-CoA in the peroxisome. delta3,delta2-enoyl-CoA isomerase (trans-dodec-3-enoyl-CoA), encoded by YALI0B10406g.
- Coenzyme A + ATP + Octadecanoate (n-C18:0) <-> Stearoyl-CoA (n-C18:0CoA) + AMP + Diphosphate in the peroxisome. fatty-acid--CoA ligase (octadecanoate), peroxisome, encoded by YALI0E16016g.
- O2 + Stearoyl-CoA (n-C18:0CoA) -> Hydrogen peroxide + Trans-Octadec-2-enoyl-CoA in the peroxisome. acyl-CoA oxidase (octadecanoyl-CoA), encoded by YALI0D24750g.
- Coenzyme A + ATP + Octadecenoate (n-C18:1) <-> AMP + Diphosphate + (9Z)-octadecenoyl-coa in the peroxisome. fatty-acid--CoA ligase (octadecenoate), peroxisome, encoded by YALI0E16016g.
- O2 + (9Z)-octadecenoyl-coa -> Hydrogen peroxide + trans-2,cis-9-octadecadienoyl-CoA in the peroxisome. acyl-CoA oxidase (oleoyl-CoA), encoded by YALI0F10857g or YALI0D27654g or YALI0C23859g.
- H2O + trans-2,cis-9-octadecadienoyl-CoA -> (R)-3-hydroxy-cis-octadec-9-enoyl-CoA in the peroxisome. 2-enoyl-CoA hydratase (3-hydroxy-cis-octadec-9-enoyl-CoA), encoded by YALI0E15378g.
- Nicotinamide adenine dinucleotide + (R)-3-hydroxy-cis-octadec-9-enoyl-CoA -> H+ + Nicotinamide adenine dinucleotide - reduced + 3-oxo-cis-octadec-9-enoyl-CoA in the peroxisome. 3-hydroxyacyl-CoA dehydrogenase (3-oxo-cis-octadec-9-enoyl-CoA), encoded by YALI0E15378g.
- Coenzyme A + 3-oxo-cis-octadec-9-enoyl-CoA -> Acetyl-CoA + cis-hexadec-7-enoyl-CoA in the peroxisome. acetyl-CoA C-acyltransferase (cis-hexadec-7-enoyl-CoA), encoded by YALI0E18568g.
- O2 + cis-hexadec-7-enoyl-CoA -> Hydrogen peroxide + trans-2,cis-7-hexadecadienoyl-CoA in the peroxisome. acyl-CoA oxidase (cis-hexadec-7-enoyl-CoA), encoded by YALI0F10857g or YALI0D27654g or YALI0C23859g.
- H2O + trans-2,cis-7-hexadecadienoyl-CoA -> (R)-3-hydroxy-cis-hexadec-7-enoyl-CoA in the peroxisome. 2-enoyl-CoA hydratase (3-hydroxy-cis-hexadec-7-enoyl-CoA), encoded by YALI0E15378g.
- Nicotinamide adenine dinucleotide + (R)-3-hydroxy-cis-hexadec-7-enoyl-CoA -> H+ + Nicotinamide adenine dinucleotide - reduced + 3-oxo-cis-hexadec-7-enoyl-CoA in the peroxisome. 3-hydroxyacyl-CoA dehydrogenase (3-oxo-cis-hexadec-7-enoyl-CoA), encoded by YALI0E15378g.
- Coenzyme A + 3-oxo-cis-hexadec-7-enoyl-CoA -> Acetyl-CoA + cis-tetradec-5-enoyl-CoA in the peroxisome. acetyl-CoA C-acyltransferase (cis-tetradec-5-enoyl-CoA), encoded by YALI0E18568g.
- O2 + cis-tetradec-5-enoyl-CoA -> Hydrogen peroxide + trans-2,cis-5-tetradecadienoyl-CoA in the peroxisome. acyl-CoA oxidase (cis-tetradec-5-enoyl-CoA), encoded by YALI0F10857g or YALI0D27654g or YALI0C23859g.
- H2O + trans-2,cis-5-tetradecadienoyl-CoA -> (R)-3-hydroxy-cis-tetradec-5-enoyl-CoA in the peroxisome. 2-enoyl-CoA hydratase (3-hydroxy-cis-tetradec-5-enoyl-CoA), encoded by YALI0E15378g.
- Nicotinamide adenine dinucleotide + (R)-3-hydroxy-cis-tetradec-5-enoyl-CoA -> H+ + Nicotinamide adenine dinucleotide - reduced + 3-oxo-cis-tetradec-5-enoyl-CoA in the peroxisome. 3-hydroxyacyl-CoA dehydrogenase (3-oxo-cis-tetradec-5-enoyl-CoA), encoded by YALI0E15378g.
- Coenzyme A + 3-oxo-cis-tetradec-5-enoyl-CoA -> Acetyl-CoA + cis-dodec-3-enoyl-CoA in the peroxisome. acetyl-CoA C-acyltransferase (cis-dodec-3-enoyl-CoA), encoded by YALI0E18568g.
- cis-dodec-3-enoyl-CoA -> Trans-Dodec-2-enoyl-CoA in the peroxisome. delta3,delta2-enoyl-CoA isomerase (cis-dodec-3-enoyl-CoA), encoded by YALI0B10406g.
- trans-2,cis-5-tetradecadienoyl-CoA -> trans-3,cis-5-tetradecadienoyl-CoA in the peroxisome. delta3,delta2-enoyl-CoA isomerase (trans-2,cis-5-tetradecadienoyl-CoA), encoded by YALI0B10406g.
- trans-3,cis-5-tetradecadienoyl-CoA -> trans-2,trans-4-tetradecadienoyl-CoA in the peroxisome. delta(3,5)-delta(2,4)-dienoyl-CoA isomerase (trans-3,cis-5-tetradecadienoyl-CoA), encoded by YALI0B10406g.
- H+ + Nicotinamide adenine dinucleotide phosphate - reduced + trans-2,trans-4-tetradecadienoyl-CoA -> Nicotinamide adenine dinucleotide phosphate + trans-tetradec-3-enoyl-CoA in the peroxisome. 2,4-dienoyl-CoA reductase (trans-2,trans-4-tetradecadienoyl-CoA), encoded by YALI0C03003g or YALI0D01694g or YALI0E14322g.
- trans-tetradec-3-enoyl-CoA -> Trans-Tetradec-2-enoyl-CoA in the peroxisome. delta3,delta2-enoyl-CoA isomerase (trans-tetradec-3-enoyl-CoA), encoded by YALI0B10406g.
- ATP + Coenzyme A + arachidate <-> AMP + Diphosphate + Arachidoyl-CoA in the o. fatty-acid--CoA ligase (arachidate), cell envelope, encoded by YALI0D17864g.
- ATP + Coenzyme A + behenate <-> AMP + Diphosphate + docosanoyl-CoA in the o. fatty-acid--CoA ligase (behenate), cell envelope, encoded by YALI0D17864g.
- ATP + Coenzyme A + Lgnc c <-> AMP + Diphosphate + Lgnccoa c in the o. fatty-acid--CoA ligase (lignoceric acid), cell envelope, encoded by YALI0D17864g.
- ATP + Coenzyme A + cerotic acid <-> AMP + Diphosphate + Hexacosanoyl CoA n C260CoA in the o. fatty-acid--CoA ligase (cerotic acid), cell envelope, encoded by YALI0D17864g.
- Coenzyme A + ATP + behenate <-> Diphosphate + docosanoyl-CoA + AMP in the compartment s. fatty-acid--CoA ligase (behenate), ER membrane, encoded by YALI0D17864g.
- Coenzyme A + ATP + Lgnc c <-> Diphosphate + Lgnccoa c + AMP in the compartment s. fatty-acid--CoA ligase (lignoceric acid), ER membrane, encoded by YALI0D17864g.
- Coenzyme A + ATP + cerotic acid <-> Diphosphate + Hexacosanoyl CoA n C260CoA + AMP in the compartment s. fatty-acid--CoA ligase (cerotic acid), ER membrane, encoded by YALI0D17864g.
- Coenzyme A + ATP + behenate <-> Diphosphate + AMP + docosanoyl-CoA in the lysosome. fatty-acid--CoA ligase (behenate), lipid particle, encoded by YALI0D17864g.
- Coenzyme A + ATP + Lgnc c <-> Diphosphate + AMP + Lgnccoa c in the lysosome. fatty-acid--CoA ligase (lignoceric acid), lipid particle, encoded by YALI0D17864g.
- Coenzyme A + ATP + cerotic acid <-> Diphosphate + AMP + Hexacosanoyl CoA n C260CoA in the lysosome. fatty-acid--CoA ligase (cerotic acid), lipid particle, encoded by YALI0D17864g.
- Octanoyl-CoA (n-C8:0CoA) + O2 -> Hydrogen peroxide + trans-oct-2-enoyl-CoA in the peroxisome. acyl-CoA oxidase (octanoyl-CoA), encoded by YALI0D24750g or YALI0D27654g or YALI0C23859g.
- H2O + trans-oct-2-enoyl-CoA -> S-Methyl-L-methionine in the peroxisome. 2-enoyl-CoA hydratase (3-hydroxyoctanoyl-CoA), encoded by YALI0E15378g.
- Nicotinamide adenine dinucleotide + S-Methyl-L-methionine -> H+ + Nicotinamide adenine dinucleotide - reduced + 3-Oxooctanoyl-CoA in the peroxisome. 3-hydroxyacyl-CoA dehydrogenase (3-oxooctanoyl-CoA), encoded by YALI0E15378g.
- Coenzyme A + 3-Oxooctanoyl-CoA -> Acetyl-CoA + Hexanoyl-CoA (n-C6:0CoA) in the peroxisome. acetyl-CoA C-acyltransferase (hexanoyl-CoA), encoded by YALI0E18568g.
- O2 + Hexanoyl-CoA (n-C6:0CoA) -> Hydrogen peroxide + Trans-Hex-2-enoyl-CoA in the peroxisome. acyl-CoA oxidase (hexanoyl-CoA), encoded by YALI0D24750g or YALI0D27654g or YALI0C23859g.
- H2O + Trans-Hex-2-enoyl-CoA -> (S)-3-Hydroxyhexanoyl-CoA in the peroxisome. 2-enoyl-CoA hydratase (3-hydroxyhexanoyl-CoA), encoded by YALI0E15378g.
- Nicotinamide adenine dinucleotide + (S)-3-Hydroxyhexanoyl-CoA -> H+ + Nicotinamide adenine dinucleotide - reduced + 3-oxohexanoyl-CoA in the peroxisome. 3-hydroxyacyl-CoA dehydrogenase (3-oxohexanoyl-CoA), encoded by YALI0E15378g.
- Coenzyme A + 3-oxohexanoyl-CoA -> Acetyl-CoA + Butanoyl-CoA in the peroxisome. acetyl-CoA C-acyltransferase (butanoyl-CoA), encoded by YALI0E18568g.
- O2 + Butanoyl-CoA -> Hydrogen peroxide + Crotonoyl-CoA in the peroxisome. acyl-CoA oxidase (butanoyl-CoA), encoded by YALI0D24750g or YALI0D27654g or YALI0C23859g.
- H2O + Crotonoyl-CoA -> (R)-3-hydroxybutanoyl-CoA in the peroxisome. 2-enoyl-CoA hydratase (3-hydroxybutanoyl-CoA), encoded by YALI0E15378g.
- Nicotinamide adenine dinucleotide + (R)-3-hydroxybutanoyl-CoA -> H+ + Nicotinamide adenine dinucleotide - reduced + Acetoacetyl-CoA in the peroxisome. 3-hydroxyacyl-CoA dehydrogenase (3-oxobutanoyl-CoA), encoded by YALI0E15378g.
- Coenzyme A + Acetoacetyl-CoA -> 2 Acetyl-CoA in the peroxisome. acetyl-CoA C-acyltransferase (acetyl-CoA), encoded by YALI0E18568g.
- Nicotinamide adenine dinucleotide + (R)-3-hydroxyhexacosanoyl-CoA -> H+ + Nicotinamide adenine dinucleotide - reduced + 3 Oxohexacosyl CoA in the peroxisome. 3-hydroxyacyl-CoA dehydrogenase (3-oxohexacosanoyl-CoA), encoded by YALI0E15378g.
- Coenzyme A + 3 Oxohexacosyl CoA -> Acetyl-CoA + Lgnccoa c in the peroxisome. acetyl-CoA C-acyltransferase (tetracosanoyl-CoA), encoded by YALI0E18568g.
- Lgnccoa c + O2 -> Hydrogen peroxide + trans-tetracos-2-enoyl-CoA in the peroxisome. acyl-CoA oxidase (tetracosanoyl-CoA), encoded by YALI0F10857g or YALI0D27654g or YALI0C23859g.
- H2O + trans-tetracos-2-enoyl-CoA -> (R)-3-hydroxytetracosanoyl-CoA in the peroxisome. 2-enoyl-CoA hydratase (3-hydroxytetracosanoyl-CoA), encoded by YALI0E15378g or YALI0F11935g.
- Nicotinamide adenine dinucleotide + (R)-3-hydroxytetracosanoyl-CoA -> H+ + Nicotinamide adenine dinucleotide - reduced + 3-oxotetracosanoyl-CoA in the peroxisome. 3-hydroxyacyl-CoA dehydrogenase (3-oxotetracosanoyl-CoA), encoded by YALI0E15378g.
- Coenzyme A + 3-oxotetracosanoyl-CoA -> Acetyl-CoA + docosanoyl-CoA in the peroxisome. acetyl-CoA C-acyltransferase (docosanoyl-CoA), encoded by YALI0E18568g.
- O2 + docosanoyl-CoA -> Hydrogen peroxide + trans-docos-2-enoyl-CoA in the peroxisome. acyl-CoA oxidase (docosanoyl-CoA), encoded by YALI0F10857g or YALI0D27654g or YALI0C23859g.
- H2O + trans-docos-2-enoyl-CoA -> (R)-3-hydroxydocosanoyl-CoA in the peroxisome. 2-enoyl-CoA hydratase (3-hydroxydocosanoyl-CoA), encoded by YALI0E15378g or YALI0F11935g.
- Nicotinamide adenine dinucleotide + (R)-3-hydroxydocosanoyl-CoA -> H+ + Nicotinamide adenine dinucleotide - reduced + 3-oxodocosanoyl-CoA in the peroxisome. 3-hydroxyacyl-CoA dehydrogenase (3-oxodocosanoyl-CoA), encoded by YALI0E15378g.
- Coenzyme A + 3-oxodocosanoyl-CoA -> Acetyl-CoA + Arachidoyl-CoA in the peroxisome. acetyl-CoA C-acyltransferase (icosanoyl-CoA), encoded by YALI0E18568g.
- O2 + Arachidoyl-CoA -> Hydrogen peroxide + trans-icos-2-enoyl-CoA in the peroxisome. acyl-CoA oxidase (icosanoyl-CoA), encoded by YALI0F10857g or YALI0D27654g or YALI0C23859g.
- H2O + trans-icos-2-enoyl-CoA -> (R)-3-hydroxyicosanoyl-CoA in the peroxisome. 2-enoyl-CoA hydratase (3-hydroxyicosanoyl-CoA), encoded by YALI0E15378g or YALI0F11935g.
- Nicotinamide adenine dinucleotide + (R)-3-hydroxyicosanoyl-CoA -> H+ + Nicotinamide adenine dinucleotide - reduced + 3-oxoicosanoyl-CoA in the peroxisome. 3-hydroxyacyl-CoA dehydrogenase (3-oxoicosanoyl-CoA), encoded by YALI0E15378g.
- Coenzyme A + 3-oxoicosanoyl-CoA -> Acetyl-CoA + Stearoyl-CoA (n-C18:0CoA) in the peroxisome. acetyl-CoA C-acyltransferase (stearoyl-CoA), encoded by YALI0E18568g.
- H+ + Flavin adenine dinucleotide oxidized + Glutaryl-CoA -> CO2 + Flavin adenine dinucleotide reduced + Crotonoyl-CoA in the mitochondrion. glutaryl-CoA dehydrogenase, encoded by YALI0E33517g and YALI0E16929g and YALI0D20768g.

Subsystem: Fatty acid degradation